A KEGG organism pathway
Organism: Agrobacterium pusense IRBG74 (Prokaryotes > Bacteria > Alphaproteobacteria > Agrobacterium)
Derived from the reference map by orthology, which does not show that the pathway is active here.
Only part of this genome's gene assignments is listed here.

Genes:
  ygeA (BN877_II1210): putative racemase [K01779; EC 5.1.1.13]
  BN877_p0085: conserved protein of unknown function [K01779; EC 5.1.1.13]

Name of this pathway: Nonribosomal peptide structures - Agrobacterium pusense IRBG74
KEGG pathway rir01054
Class: Metabolism > Metabolism of terpenoids and polyketides
